bin_055 (David-Lee86/min-com-choc): L-lysine biosynthesis IV
Organism: an organism or community that the file does not name
9 reactions and 2 genes.

1. (1R,2S)-1-hydroxybutane-1,2,4-tricarboxylate:NAD+ oxidoreductase (RXN-7970)
   (1R,2S)-homoisocitrate + NAD+ → 2-oxoadipate + CO2 + NADH  (cytosol)
   Genes: bin_055_contig26_137034_138149_+

2. L-2-Aminoadipate:2-oxoglutarate aminotransferase (2-AMINOADIPATE-AMINOTRANSFERASE-RXN)
   L-2-aminoadipate + 2-oxoglutarate ⇌ L-glutamate + 2-oxoadipate  (cytosol)

3. N6-(L-1,3-Dicarboxypropyl)-L-lysine:NADP+ oxidoreductase (RXN3O-127)
   H+ + L-glutamate + (S)-2-amino-6-oxohexanoate + NADPH → L-saccharopine + NADP+ + H2O  (cytosol)
   Genes: bin_055_contig39_278952_280292_-

4. N6-(L-1,3-Dicarboxypropyl)-L-lysine:NAD+ oxidoreductase (1.5.1.7-RXN)
   L-saccharopine + H2O + NAD+ → 2-oxoglutarate + L-lysine + NADH + H+  (cytosol)

5. 2-Hydroxybutane-1,2,4-tricarboxylate 2-oxoglutarate-lyase (HOMOCITRATE-SYNTHASE-RXN)
   2-oxoglutarate + H2O + acetyl-CoA → H+ + (2R)-homocitrate + CoA  (cytosol)

6. 2-Hydroxybutane-1,2,4-tricarboxylate hydro-lyase (RXN3O-1983)
   (2R)-homocitrate → cis-homoaconitate + H2O  (cytosol)

7. Homoisocitrate hydro-lyase (HOMOACONITATE-HYDRATASE-RXN)
   cis-homoaconitate + H2O → (1R,2S)-homoisocitrate  (cytosol)

8. RXN-16757
   ATP + L-2-aminoadipate + a holo-[LYS2 L-2-aminoadipyl-carrier-protein] → AMP + diphosphate + an L-2-aminoadipyl-[LYS2 L-2-aminoadipyl-carrier-protein]  (cytosol)

9. RXN-16758
   an L-2-aminoadipyl-[LYS2 L-2-aminoadipyl-carrier-protein] + NADPH + H+ → (S)-2-amino-6-oxohexanoate + a holo-[LYS2 L-2-aminoadipyl-carrier-protein] + NADP+  (cytosol)

Genes: bin_055_contig26_137034_138149_+, bin_055_contig39_278952_280292_-